One subsystem of 861.5 (emmamglass/PATHGENN), a genome-scale metabolic model of Fusobacterium ulcerans: 6 reactions and 11 genes.
The model file names no subsystems; reactions are grouped by the subsystem or pathway that their identifiers have in BiGG, VMH, KEGG or MetaCyc, so a group may be only a fragment of its pathway.
Identifiers like ful:C4N20_11760 are KEGG genes, often of other species, which seem to stand in for this genome's matching genes.

reaction | equation | compartment | EC | gene rule | PMID
ATP:1,2-diacylglycerol 3-phosphotransferase | 1,2-Diacyl-sn-glycerol + ATP <-> 1,2-diacyl-sn-glycerol 3-phosphate + ADP + H+ | cytosol | 2.7.1.107 | ful:C4N20_11760 or apr:Apre_0330 or shew:CKQ84_00675 or ful:C4N20_02635 | -
Diacylglycerol Acylhydrolase | H2O + 1,2-Diacyl-sn-glycerol <-> Glyceride + Carboxylic acid + H+ | cytosol | 3.1.1.3, 3.1.1.79 | ful:C4N20_09990 | -
Monoacylglycerol Acylhydrolase | H2O + Glyceride <-> Carboxylic acid + H+ + Glycerol | cytosol | 3.1.1.23, 3.1.1.79 | lis:LIL_12806 or pob:LPB03_09055 | -
ATP:glycerol 3-phosphotransferase | Glycerol + ATP <-> ADP + H+ + Glycerol-3-phosphate | cytosol | 2.7.1.30 | ful:C4N20_15370 | -
Glycerol:Nad+ 2-Oxidoreductase | NAD + Glycerol <-> NADH + H+ + Glycerone | cytosol | 1.1.1.6 | ful:C4N20_08790 or cfm:BJL90_09385 or ful:C4N20_08460 | -
Triacylglycerol acylhydrolase | Triglyceride + H2O <-> 1,2-Diacyl-sn-glycerol + H+ + Fatty acid | cytosol | 3.1.1.3 | ful:C4N20_09990 | -

Subsystem: Glycerolipid metabolism